One subsystem of 53345.74 (emmamglass/Bacterial_Pathogens_GENRE_Database), a genome-scale metabolic model of Enterococcus durans: 7 reactions and 14 genes.
The model file names no subsystems; reactions are grouped by the subsystem or pathway that their identifiers have in BiGG, VMH, KEGG or MetaCyc, so a group may be only a fragment of its pathway.
Gene identifiers with a prefix, such as pnp:IJ22_02920, appear to be sequence matches in KEGG and can belong to other species.

1. 5-amino-6-(5-phosphoribitylamino)uracil phosphatase, EC 3.1.3.-, 3.1.3.104
   5-Amino-6--5-phosphoribitylaminouracil + H2O => 4--1-D-Ribitylamino-5-aminouracil + Phosphate  (cytosol)
   Genes: pnp:IJ22_02920 or hli:HLI_13240 or bql:LL3_03721 or bmet:BMMGA3_09445 or ble:BleG1_2559 or vhl:BME96_13595 or str:Sterm_0393 or pchi:PC41400_25605 or vil:CFK37_10160 or edu:LIU_05905

2. GTP 7,8-8,9-dihydrolase (diphosphate-forming), EC 3.5.4.25
   3 H2O + GTP => 2,5-Diamino-6-(5'-phosphoribosylamino)-4-pyrimidineone + PPi + Formate + 3 H+  (cytosol)
   Genes: arn:CGK93_10245

3. FAD nucleotidohydrolase, EC 3.6.1.18, 3.6.1.9
   FAD + H2O => FMN + AMP + 2 H+  (cytosol)

4. ATP:riboflavin 5'-phosphotransferase, EC 2.7.1.26
   Riboflavin + ATP <=> FMN + ADP  (cytosol)
   Genes: sbr:SY1_23010 or edu:LIU_09730

5. ATP:FMN adenylyltransferase, EC 2.7.7.2
   ATP + FMN => FAD + PPi  (cytosol)
   Genes: sbr:SY1_23010 or edu:LIU_09730

6. CTP:riboflavin 5'-phosphotransferase, EC 2.7.1.161
   CTP + Riboflavin <=> FMN + CDP  (cytosol)
   Genes: ppac:PAP_07010

7. Fmn Hydrolase, EC 3.1.3.-, 3.1.3.102, 3.1.3.2
   H2O + FMN => Phosphate + H+ + Riboflavin  (cytosol)
   Genes: str:Sterm_0393

Genes: pnp:IJ22_02920, hli:HLI_13240, bql:LL3_03721, bmet:BMMGA3_09445, ble:BleG1_2559, vhl:BME96_13595, str:Sterm_0393, pchi:PC41400_25605, vil:CFK37_10160, edu:LIU_05905, sbr:SY1_23010, edu:LIU_09730, ppac:PAP_07010, arn:CGK93_10245

Subsystem: Riboflavin metabolism